Peptide metabolism in Campylobacter coli 59 2
Subsystem of AGORA2 Campylobacter coli 59 2, a genome-scale metabolic model of Campylobacter coli 59 2, version 2.01. It holds 18 reactions and 3 genes.

reaction | equation | compartment | EC | gene rule | PMID
Hydrolysis of L-alanyl-L-aspartate | L-alanyl-L-aspartate + H2O <=> L-alanine + L-aspartate | cytosol | 3.4.11.23 | CCO6_RS05875 or CCO6_RS06185 or CCO6_RS06630 | -
Hydrolysis of L-alanyl-L-glutamine | L-alanyl-L-glutamine + H2O <=> L-alanine + L-glutamine | cytosol | 3.4.11.23 | CCO6_RS05875 or CCO6_RS06185 or CCO6_RS06630 | -
Hydrolysis of L-alanyl-L-glutamate | L-alanyl-L-glutamate + H2O <=> L-alanine + L-glutamate | cytosol | 3.4.11.23 | CCO6_RS05875 or CCO6_RS06185 or CCO6_RS06630 | -
Hydrolysis of L-alanylglycine | L-alanylglycine + H2O <=> L-alanine + Glycine | cytosol | 3.4.11.23 | CCO6_RS05875 or CCO6_RS06185 or CCO6_RS06630 | -
Hydrolysis of L-alanyl-L-histidine | L-alanyl-L-histidine + H2O <=> L-alanine + L-histidine | cytosol | 3.4.11.23 | CCO6_RS05875 or CCO6_RS06185 or CCO6_RS06630 | -
Hydrolysis of L-alanyl-L-leucine | L-alanyl-L-leucine + H2O <=> L-alanine + L-leucine | cytosol | 3.4.11.23 | CCO6_RS05875 or CCO6_RS06185 or CCO6_RS06630 | -
Hydrolysis of L-alanyl-L-threonine | L-alanyl-L-threonine + H2O <=> L-alanine + L-threonine | cytosol | 3.4.11.23 | CCO6_RS05875 or CCO6_RS06185 or CCO6_RS06630 | -
Hydrolysis of L-methionyl-L-alanine | H2O + L-methionyl-L-alanine <=> L-alanine + L-methionine | cytosol | 3.4.11.23 | CCO6_RS05875 or CCO6_RS06185 or CCO6_RS06630 | -
Hydrolysis of Glycyl-L-methionine | Glycyl-L-methionine + H2O <=> Glycine + L-methionine | cytosol | 3.4.11.23 | CCO6_RS05875 or CCO6_RS06185 or CCO6_RS06630 | -
Hydrolysis of Glycyl-L-asparagine | Glycyl-L-asparagine + H2O <=> L-asparagine + Glycine | cytosol | 3.4.11.23 | CCO6_RS05875 or CCO6_RS06185 or CCO6_RS06630 | -
Hydrolysis of Glycyl-L-aspartate | Glycyl-L-aspartate + H2O <=> L-aspartate + Glycine | cytosol | 3.4.11.23 | CCO6_RS05875 or CCO6_RS06185 or CCO6_RS06630 | -
Hydrolysis of Glycyl-L-glutamine | Glycyl-L-glutamine + H2O <=> L-glutamine + Glycine | cytosol | 3.4.11.23 | CCO6_RS05875 or CCO6_RS06185 or CCO6_RS06630 | -
Hydrolysis of Glycyl-L-glutamate | Glycyl-L-glutamate + H2O <=> L-glutamate + Glycine | cytosol | 3.4.11.23 | CCO6_RS05875 or CCO6_RS06185 or CCO6_RS06630 | -
Hydrolysis of Glycylleucine | Glycylleucine + H2O <=> Glycine + L-leucine | cytosol | 3.4.11.2 | CCO6_RS05875 or CCO6_RS06185 or CCO6_RS06630 | -
Hydrolysis of Glycylphenylalanine | Glycylphenylalanine + H2O <=> Glycine + L-phenylalanine | cytosol | 3.4.11.2 | CCO6_RS05875 or CCO6_RS06185 or CCO6_RS06630 | -
Hydrolysis of Prolylglycine | Glycylproline + H2O <=> Glycine + L-proline | cytosol | 3.4.13.18 | CCO6_RS05875 or CCO6_RS06185 or CCO6_RS06630 | -
Hydrolysis of Glycyl-L-tyrosine | Glycyl-L-tyrosine + H2O <=> Glycine + L-tyrosine | cytosol | 3.4.11.23 | CCO6_RS05875 or CCO6_RS06185 or CCO6_RS06630 | -
Gly-Cys aminopeptidase | Gly-Cys + H2O => L-cysteine + Glycine | cytosol | - | CCO6_RS05875 or CCO6_RS06185 or CCO6_RS06630 | -

Genes: CCO6_RS05875, CCO6_RS06185, CCO6_RS06630